One subsystem of KBase model GCF_000949425.1, a genome-scale metabolic model of Paenibacillus sp. IHBB 10380: 99 reactions and 17 genes.
The model file names no subsystems; reactions are grouped by the subsystem or pathway that their identifiers have in BiGG, VMH, KEGG or MetaCyc, so a group may be only a fragment of its pathway.

reaction | equation | compartment | EC | gene rule | PMID
Lysophospholipase L1 (2-acylglycerophosphoethanolamine, n-C16:1) (periplasm) | H2O + 1-Acyl-sn-glycero-3-phosphoethanolamine hexadec-9-enoyl ⇌ H+ + Glycerophosphoethanolamine + hexadecenoate | cytosol | 3.1.1.5 | UB51_RS15945 | -
Lysophospholipase L2 (2-acylglycerophosphoethanolamine, n-C12:0) | H2O + 2-Acyl-sn-glycero-3-phosphoethanolamine dodecanoyl ⇌ H+ + Glycerophosphoethanolamine + ddca | cytosol | 3.1.1.5 | UB51_RS15945 | -
Lysophospholipase L1 (2-acylglycerophosphoethanolamine, n-C18:1) (periplasm) | H2O + L-2-Lysophosphatidylethanolamine ⇌ H+ + Glycerophosphoethanolamine + octadecenoate | cytosol | 3.1.1.5 | UB51_RS15945 | -
Lysophospholipase L2 (2-acylglycerophosphoethanolamine, n-C16:0) | H2O + 2-Acyl-sn-glycero-3-phosphoethanolamine (n-C16:0) ⇌ H+ + Palmitate + Glycerophosphoethanolamine | cytosol | 3.1.1.5 | UB51_RS15945 | -
Lysophospholipase L1 (2-acylglycerophosphotidate, n-C16:0) (periplasm) | H2O + 1-hexadecanoyl-sn-glycerol 3-phosphate ⇌ 2 H+ + Glycerol-3-phosphate + Palmitate | cytosol | 3.1.1.5 | UB51_RS15945 | -
Lysophospholipase L2 (2-acylglycerophosphotidate, n-C12:0) | H2O + 2-dodecanoyl-sn-glycerol 3-phosphate ⇌ 2 H+ + Glycerol-3-phosphate + ddca | cytosol | 3.1.1.5 | UB51_RS15945 | -
Lysophospholipase L1 (2-acylglycerophosphotidate, n-C12:0) (periplasm) | H2O + 1-dodecanoyl-sn-glycerol 3-phosphate ⇌ H+ + Glycerol-3-phosphate + ddca | cytosol | 3.1.1.5 | UB51_RS15945 | -
Lysophospholipase L2 (2-acylglycerophosphotidate, n-C18:1) | H2O + 2-octadec-11-enoyl-sn-glycerol 3-phosphate ⇌ 2 H+ + Glycerol-3-phosphate + octadecenoate | cytosol | 3.1.1.5 | UB51_RS15945 | -
Lysophospholipase L1 (2-acylglycerophosphotidate, n-C18:1) (periplasm) | H2O + 1-octadec-11-enoyl-sn-glycerol 3-phosphate ⇌ 2 H+ + Glycerol-3-phosphate + octadecenoate | cytosol | 3.1.1.5 | UB51_RS15945 | -
sn-Glycerol-3-phosphate:NADP+ 2-oxidoreductase | NADP + Glycerol-3-phosphate ⇌ NADPH + H+ + Glycerone-phosphate | cytosol | 1.1.1.94 | UB51_RS05365 | -
sn-Glycerol-3-phosphate:NAD+ 2-oxidoreductase | NAD + Glycerol-3-phosphate ⇌ NADH + H+ + Glycerone-phosphate | cytosol | 1.1.1.8, 1.1.1.94 | UB51_RS05365 | -
glycerol-3-phosphate acyltransferase (C18:0) | H+ + Glycerol-3-phosphate + Octadecanoyl-ACP → ACP + 1-octadecanoyl-sn-glycerol 3-phosphate | cytosol | 2.3.1.15 | UB51_RS05360 and UB51_RS13235 | -
Lysophospholipase L1 (2-acylglycerophosphotidate, n-C18:0) (periplasm) | H2O + 1-octadecanoyl-sn-glycerol 3-phosphate ⇌ H+ + Glycerol-3-phosphate + ocdca | cytosol | 3.1.1.5 | UB51_RS15945 | -
Phosphatidylglycerol synthase (n-C16:0) | Glycerol-3-phosphate + CDP-1,2-dihexadecanoylglycerol ⇌ CMP + Phosphatidylglycerophosphate dihexadecanoyl | cytosol | 2.7.8.5 | UB51_RS11600 and UB51_RS12260 | -
Phosphatidylglycerol synthase (n-C18:1) | Glycerol-3-phosphate + CDP-1,2-dioctadec-11-enoylglycerol ⇌ CMP + Phosphatidylglycerophosphate dioctadec-11-enoyl | cytosol | 2.7.8.5 | UB51_RS11600 and UB51_RS12260 | -
Lysophospholipase L2 (2-acylglycerophosphotidate, n-C18:0) | H2O + 2-octadecanoyl-sn-glycerol 3-phosphate ⇌ 2 H+ + Glycerol-3-phosphate + ocdca | cytosol | 3.1.1.5 | UB51_RS15945 | -
Lysophospholipase L2 (2-acylglycerophosphotidate, n-C16:1) | H2O + 2-hexadec-9-enoyl-sn-glycerol 3-phosphate ⇌ 2 H+ + Glycerol-3-phosphate + hexadecenoate | cytosol | 3.1.1.5 | UB51_RS15945 | -
glycerol-3-phosphate acyltransferase (C12:0) | Glycerol-3-phosphate + Dodecanoyl-ACP → ACP + 1-dodecanoyl-sn-glycerol 3-phosphate | cytosol | 2.3.1.15 | UB51_RS05360 and UB51_RS13235 | -
1-tetradecanoyl-sn-glycerol 3-phosphate O-acyltransferase (n-C12:0) | H+ + Dodecanoyl-ACP + 1-dodecanoyl-sn-glycerol 3-phosphate → ACP + 1,2-didodecanoyl-sn-glycerol 3-phosphate | cytosol | 2.3.1.51 | UB51_RS05345 | -
CDP-diacylglycerol synthetase (n-C12:0) | CTP + 1,2-didodecanoyl-sn-glycerol 3-phosphate ⇌ PPi + H+ + CDP-1,2-didodecanoylglycerol | cytosol | 2.7.7.41 | UB51_RS12440 and UB51_RS21800 | -
Phosphatidylserine syntase (n-C12:0) | L-Serine + CDP-1,2-didodecanoylglycerol → CMP + 2 H+ + phosphatidylserine didodecanoyl | cytosol | 2.7.8.8 | UB51_RS19715 and UB51_RS10530 | -
Phosphatidylserine decarboxylase (n-C12:0) | 2 H+ + phosphatidylserine didodecanoyl ⇌ CO2 + phosphatidylethanolamine didodecanoyl | cytosol | 4.1.1.65 | UB51_RS01895 | -
Phosphatidylglycerol synthase (n-C12:0) | Glycerol-3-phosphate + CDP-1,2-didodecanoylglycerol ⇌ CMP + Phosphatidylglycerophosphate didodecanoyl | cytosol | 2.7.8.5 | UB51_RS11600 and UB51_RS12260 | -
diacylglycerol kinase (n-C12:0) | ATP + 1,2-Diacyl-sn-glycerol didodecanoyl ⇌ ADP + 1,2-didodecanoyl-sn-glycerol 3-phosphate | cytosol | 2.7.1.107 | UB51_RS03470 | -
Phosphatidylglycerol synthase (n-C18:0) | Glycerol-3-phosphate + CDP-1,2-dioctadecanoylglycerol ⇌ CMP + Phosphatidylglycerophosphate dioctadecanoyl | cytosol | 2.7.8.5 | UB51_RS11600 and UB51_RS12260 | -
phosphatidylglycerol phosphate phosphatase (n-C18:0) | H2O + Phosphatidylglycerophosphate dioctadecanoyl → Phosphate + H+ + Phosphatidylglycerol dioctadecanoyl | cytosol | 3.1.3.27 | - | -
Lysophospholipase L2 (2-acylglycerophosphotidate, n-C16:0) | H2O + 2-hexadecanoyl-sn-glycerol 3-phosphate ⇌ 2 H+ + Glycerol-3-phosphate + Palmitate | cytosol | 3.1.1.5 | UB51_RS15945 | -
glycerol-3-phosphate acyltransferase (C14:0) | Glycerol-3-phosphate + Myristoyl-ACP → ACP + 1-tetradecanoyl-sn-glycerol 3-phosphate | cytosol | 2.3.1.15 | UB51_RS05360 and UB51_RS13235 | -
1-tetradecanoyl-sn-glycerol 3-phosphate O-acyltransferase (n-C14:0) | H+ + Myristoyl-ACP + 1-tetradecanoyl-sn-glycerol 3-phosphate → ACP + 1,2-ditetradecanoyl-sn-glycerol 3-phosphate | cytosol | 2.3.1.51 | UB51_RS05345 | -
CDP-diacylglycerol synthetase (n-C14:0) | CTP + 1,2-ditetradecanoyl-sn-glycerol 3-phosphate ⇌ PPi + H+ + CDP-1,2-ditetradecanoylglycerol | cytosol | 2.7.7.41 | UB51_RS12440 and UB51_RS21800 | -
Phosphatidylserine syntase (n-C14:0) | L-Serine + CDP-1,2-ditetradecanoylglycerol → CMP + 2 H+ + phosphatidylserine ditetradecanoyl | cytosol | 2.7.8.8 | UB51_RS19715 and UB51_RS10530 | -
Phosphatidylserine decarboxylase (n-C14:0) | 2 H+ + phosphatidylserine ditetradecanoyl ⇌ CO2 + phosphatidylethanolamine ditetradecanoyl | cytosol | 4.1.1.65 | UB51_RS01895 | -
Phosphatidylglycerol synthase (n-C14:0) | Glycerol-3-phosphate + CDP-1,2-ditetradecanoylglycerol ⇌ CMP + Phosphatidylglycerophosphate ditetradecanoyl | cytosol | 2.7.8.5 | UB51_RS11600 and UB51_RS12260 | -
diacylglycerol kinase (n-C14:0) | ATP + 1,2-Diacyl-sn-glycerol ditetradecanoyl ⇌ ADP + 1,2-ditetradecanoyl-sn-glycerol 3-phosphate | cytosol | 2.7.1.107 | UB51_RS03470 | -
Lysophospholipase L1 (2-acylglycerophosphotidate, n-C14:0) (periplasm) | H2O + 1-tetradecanoyl-sn-glycerol 3-phosphate ⇌ H+ + Glycerol-3-phosphate + Myristic acid | cytosol | 3.1.1.5 | UB51_RS15945 | -
glycerol-3-phosphate acyltransferase (C18:1) | 2 H+ + Glycerol-3-phosphate + Octadecenoyl-ACP → ACP + 1-octadec-11-enoyl-sn-glycerol 3-phosphate | cytosol | 2.3.1.15 | UB51_RS05360 and UB51_RS13235 | -
1-octadec-7-enoyl-sn-glycerol 3-phosphate O-acyltransferase (n-C18:1) | H+ + Octadecenoyl-ACP + 1-octadec-11-enoyl-sn-glycerol 3-phosphate → ACP + 1,2-dioctadec-11-enoyl-sn-glycerol 3-phosphate | cytosol | 2.3.1.51 | UB51_RS05345 | -
diacylglycerol kinase (n-C18:1) | ATP + 1,2-Diacyl-sn-glycerol dioctadec-11-enoyl ⇌ ADP + 1,2-dioctadec-11-enoyl-sn-glycerol 3-phosphate | cytosol | 2.7.1.107 | UB51_RS03470 | -
CDP-diacylglycerol synthetase (n-C18:1) | CTP + 1,2-dioctadec-11-enoyl-sn-glycerol 3-phosphate ⇌ PPi + H+ + CDP-1,2-dioctadec-11-enoylglycerol | cytosol | 2.7.7.41 | UB51_RS12440 and UB51_RS21800 | -
Phosphatidylserine syntase (n-C18:1) | L-Serine + CDP-1,2-dioctadec-11-enoylglycerol → CMP + 2 H+ + phosphatidylserine dioctadec-11-enoyl | cytosol | 2.7.8.8 | UB51_RS19715 and UB51_RS10530 | -
Phosphatidylserine decarboxylase (n-C18:1) | 2 H+ + phosphatidylserine dioctadec-11-enoyl ⇌ CO2 + phosphatidylethanolamine dioctadec-11-enoyl | cytosol | 4.1.1.65 | UB51_RS01895 | -
Phosphatidylglycerol synthase (n-C14:1) | Glycerol-3-phosphate + CDP-1,2-ditetradec-7-enoylglycerol ⇌ CMP + Phosphatidylglycerophosphate ditetradec-7-enoyl | cytosol | 2.7.8.5 | UB51_RS11600 and UB51_RS12260 | -
Lysophospholipase L2 (2-acylglycerophosphotidate, n-C14:0) | H2O + 2-tetradecanoyl-sn-glycerol 3-phosphate ⇌ 2 H+ + Glycerol-3-phosphate + Myristic acid | cytosol | 3.1.1.5 | UB51_RS15945 | -
glycerol-3-phosphate acyltransferase (C14:1) | 2 H+ + Glycerol-3-phosphate + Tetradecenoyl-ACP → ACP + 1-tetradec-7-enoyl-sn-glycerol 3-phosphate | cytosol | 2.3.1.15 | UB51_RS05360 and UB51_RS13235 | -
Lysophospholipase L1 (2-acylglycerophosphotidate, n-C14:1) (periplasm) | H2O + 1-tetradec-7-enoyl-sn-glycerol 3-phosphate → 2 H+ + Glycerol-3-phosphate + tetradecenoate | cytosol | 3.1.1.5 | UB51_RS15945 | -
glycerol-3-phosphate acyltransferase (C16:1) | 2 H+ + Glycerol-3-phosphate + Hexadecenoyl-ACP → ACP + 1-hexadec-9-enoyl-sn-glycerol 3-phosphate | cytosol | 2.3.1.15 | UB51_RS05360 and UB51_RS13235 | -
1-hexadec-7-enoyl-sn-glycerol 3-phosphate O-acyltransferase (n-C16:1) | H+ + Hexadecenoyl-ACP + 1-hexadec-9-enoyl-sn-glycerol 3-phosphate → ACP + 1,2-dihexadec-9-enoyl-sn-glycerol 3-phosphate | cytosol | 2.3.1.51 | UB51_RS05345 | -
CDP-diacylglycerol synthetase (n-C16:1) | CTP + 1,2-dihexadec-9-enoyl-sn-glycerol 3-phosphate ⇌ PPi + H+ + CDP-1,2-dihexadec-9-enoylglycerol | cytosol | 2.7.7.41 | UB51_RS12440 and UB51_RS21800 | -
Phosphatidylserine syntase (n-C16:1) | L-Serine + CDP-1,2-dihexadec-9-enoylglycerol → CMP + 2 H+ + phosphatidylserine dihexadec-9-enoyl | cytosol | 2.7.8.8 | UB51_RS19715 and UB51_RS10530 | -
Phosphatidylserine decarboxylase (n-C16:1) | 2 H+ + phosphatidylserine dihexadec-9-enoyl ⇌ CO2 + phosphatidylethanolamine dihexadec-9enoyl | cytosol | 4.1.1.65 | UB51_RS01895 | -
Phosphatidylglycerol synthase (n-C16:1) | Glycerol-3-phosphate + CDP-1,2-dihexadec-9-enoylglycerol ⇌ CMP + Phosphatidylglycerophosphate dihexadec-9-enoyl | cytosol | 2.7.8.5 | UB51_RS11600 and UB51_RS12260 | -
diacylglycerol kinase (n-C16:1) | ATP + 1,2-Diacyl-sn-glycerol dihexadec-9-enoyl ⇌ ADP + 1,2-dihexadec-9-enoyl-sn-glycerol 3-phosphate | cytosol | 2.7.1.107 | UB51_RS03470 | -
Lysophospholipase L1 (2-acylglycerophosphotidate, n-C16:1) (periplasm) | H2O + 1-hexadec-9-enoyl-sn-glycerol 3-phosphate ⇌ 2 H+ + Glycerol-3-phosphate + hexadecenoate | cytosol | 3.1.1.5 | UB51_RS15945 | -
glycerol-3-phosphate acyltransferase (C16:0) | 2 H+ + Glycerol-3-phosphate + Palmitoyl-ACP → ACP + 1-hexadecanoyl-sn-glycerol 3-phosphate | cytosol | 2.3.1.15 | UB51_RS05360 and UB51_RS13235 | -
1-hexadecanoyl-sn-glycerol 3-phosphate O-acyltransferase (n-C16:0) | H+ + Palmitoyl-ACP + 1-hexadecanoyl-sn-glycerol 3-phosphate → ACP + 1,2-dihexadecanoyl-sn-glycerol 3-phosphate | cytosol | 2.3.1.51 | UB51_RS05345 | -
diacylglycerol kinase (n-C16:0) | ATP + 1,2-Diacyl-sn-glycerol dihexadecanoyl ⇌ ADP + 1,2-dihexadecanoyl-sn-glycerol 3-phosphate | cytosol | 2.7.1.107 | UB51_RS03470 | -
CDP-diacylglycerol synthetase (n-C16:0) | CTP + 1,2-dihexadecanoyl-sn-glycerol 3-phosphate ⇌ PPi + H+ + CDP-1,2-dihexadecanoylglycerol | cytosol | 2.7.7.41 | UB51_RS12440 and UB51_RS21800 | -
Phosphatidylserine syntase (n-C16:0) | L-Serine + CDP-1,2-dihexadecanoylglycerol → CMP + 2 H+ + phosphatidylserine dihexadecanoyl | cytosol | 2.7.8.8 | UB51_RS19715 and UB51_RS10530 | -
Phosphatidylserine decarboxylase (n-C16:0) | 2 H+ + phosphatidylserine dihexadecanoyl ⇌ CO2 + phosphatidylethanolamine dihexadecanoyl | cytosol | 4.1.1.65 | UB51_RS01895 | -
CTP:sn-glycerol-3-phosphate cytidylyltransferase | CTP + Glycerol-3-phosphate → PPi + CDPglycerol | cytosol | 2.7.7.39 | - | -
Lysophospholipase L1 (2-acylglycerophosphoglycerol, n-C16:1) (periplasm) | H2O + 1-Acyl-sn-glycero-3-phosphoglycerol hexadec-9-enoyl ⇌ H+ + Glycerophosphoglycerol + hexadecenoate | cytosol | 3.1.1.5 | UB51_RS15945 | -
Glycerophosphodiester phosphodiesterase (Glycerophosphoglycerol) | H2O + Glycerophosphoglycerol → H+ + Glycerol-3-phosphate + Glycerol | cytosol | 3.1.4.46 | UB51_RS14390 and UB51_RS18790 | -
Lysophospholipase L2 (2-acylglycerophosphoglycerol, n-C12:0) | H2O + 2-Acyl-sn-glycero-3-phosphoglycerol dodecanoyl ⇌ H+ + ddca + Glycerophosphoglycerol | cytosol | 3.1.1.5 | UB51_RS15945 | -
Lysophospholipase L1 (2-acylglycerophosphoethanolamine, n-C12:0) (periplasm) | H2O + 1-Acyl-sn-glycero-3-phosphoethanolamine dodecanoyl ⇌ H+ + Glycerophosphoethanolamine + ddca | cytosol | 3.1.1.5 | UB51_RS15945 | -
Lysophospholipase L2 (2-acylglycerophosphoethanolamine, n-C18:1) | H2O + 2-Acyl-sn-glycero-3-phosphoethanolamine octadec-11-enoyl ⇌ H+ + Glycerophosphoethanolamine + octadecenoate | cytosol | 3.1.1.5 | UB51_RS15945 | -
Lysophospholipase L2 (2-acylglycerophosphoethanolamine, n-C14:0) | H2O + 2-Acyl-sn-glycero-3-phosphoethanolamine tetradecanoyl ⇌ H+ + Glycerophosphoethanolamine + Myristic acid | cytosol | 3.1.1.5 | UB51_RS15945 | -
Lysophospholipase L2 (2-acylglycerophosphoethanolamine, n-C18:0) | H2O + 2-Acyl-sn-glycero-3-phosphoethanolamine (n-C18:0) ⇌ H+ + Glycerophosphoethanolamine + ocdca | cytosol | 3.1.1.5 | UB51_RS15945 | -
Lysophospholipase L1 (2-acylglycerophosphoethanolamine, n-C14:0) (periplasm) | H2O + 1-Acyl-sn-glycero-3-phosphoethanolamine tetradecanoyl ⇌ H+ + Glycerophosphoethanolamine + Myristic acid | cytosol | 3.1.1.5 | UB51_RS15945 | -
sn-Glycero-3-phosphoethanolamine glycerophosphohydrolase | H2O + Glycerophosphoethanolamine → H+ + Glycerol-3-phosphate + Aminoethanol | cytosol | 3.1.4.2, 3.1.4.46 | UB51_RS14390 and UB51_RS18790 | -
ethanolamine ammonia-lyase (acetaldehyde-forming) | Aminoethanol → NH3 + Acetaldehyde | cytosol | 4.3.1.7 | UB51_RS11245 or UB51_RS11240 | -
Lysophospholipase L1 (2-acylglycerophosphoethanolamine, n-C16:0) (periplasm) | H2O + 1-Acyl-sn-glycero-3-phosphoethanolamine hexadecanoyl ⇌ H+ + Palmitate + Glycerophosphoethanolamine | cytosol | 3.1.1.5 | UB51_RS15945 | -
Lysophospholipase L1 (2-acylglycerophosphoglycerol, n-C16:0) (periplasm) | H2O + 1-Acyl-sn-glycero-3-phosphoglycerol hexadecanoyl ⇌ H+ + Palmitate + Glycerophosphoglycerol | cytosol | 3.1.1.5 | UB51_RS15945 | -
Lysophospholipase L2 (2-acylglycerophosphoglycerol, n-C16:0) | H2O + 2-Acyl-sn-glycero-3-phosphoglycerol hexadecanoyl ⇌ H+ + Palmitate + Glycerophosphoglycerol | cytosol | 3.1.1.5 | UB51_RS15945 | -
Lysophospholipase L1 (2-acylglycerophosphoglycerol, n-C18:0) (periplasm) | H2O + 1-Acyl-sn-glycero-3-phosphoglycerol octadecanoyl ⇌ H+ + ocdca + Glycerophosphoglycerol | cytosol | 3.1.1.5 | UB51_RS15945 | -
Lysophospholipase L2 (2-acylglycerophosphoglycerol, n-C18:0) | H2O + 2-Acyl-sn-glycero-3-phosphoglycerol octadecanoyl ⇌ H+ + ocdca + Glycerophosphoglycerol | cytosol | 3.1.1.5 | UB51_RS15945 | -
Lysophospholipase L1 (2-acylglycerophosphoglycerol, n-C14:1) (periplasm) | H2O + 1-Acyl-sn-glycero-3-phosphoglycerol tetradec-7-enoyl ⇌ H+ + Glycerophosphoglycerol + tetradecenoate | cytosol | 3.1.1.5 | UB51_RS15945 | -
Lysophospholipase L2 (2-acylglycerophosphoglycerol, n-C14:0) | H2O + 2-Acyl-sn-glycero-3-phosphoglycerol tetradecanoyl ⇌ H+ + Glycerophosphoglycerol + Myristic acid | cytosol | 3.1.1.5 | UB51_RS15945 | -
Lysophospholipase L2 (2-acylglycerophosphoglycerol, n-C18:1) | H2O + 2-Acyl-sn-glycero-3-phosphoglycerol octadec-11-enoyl ⇌ H+ + Glycerophosphoglycerol + octadecenoate | cytosol | 3.1.1.5 | UB51_RS15945 | -
Lysophospholipase L1 (2-acylglycerophosphoglycerol, n-C12:0) (periplasm) | H2O + 1-Acyl-sn-glycero-3-phosphoglycerol dodecanoyl ⇌ H+ + ddca + Glycerophosphoglycerol | cytosol | 3.1.1.5 | UB51_RS15945 | -
Lysophospholipase L1 (2-acylglycerophosphoglycerol, n-C14:0) (periplasm) | H2O + 1-Acyl-sn-glycero-3-phosphoglycerol tetradecanoyl ⇌ H+ + Glycerophosphoglycerol + Myristic acid | cytosol | 3.1.1.5 | UB51_RS15945 | -
Lysophospholipase L1 (2-acylglycerophosphoglycerol, n-C18:1) (periplasm) | H2O + 1-Acyl-sn-glycero-3-phosphoglycerol octadec-11-enoyl ⇌ H+ + Glycerophosphoglycerol + octadecenoate | cytosol | 3.1.1.5 | UB51_RS15945 | -
Lysophospholipase L2 (2-acylglycerophosphoglycerol, n-C16:1) | H2O + 2-Acyl-sn-glycero-3-phosphoglycerol hexadec-9-enoyl ⇌ H+ + Glycerophosphoglycerol + hexadecenoate | cytosol | 3.1.1.5 | UB51_RS15945 | -
Lysophospholipase L2 (2-acylglycerophosphoethanolamine, n-C16:1) | H2O + 2-Acyl-sn-glycero-3-phosphoethanolamine hexadec-9-enoyl ⇌ H+ + Glycerophosphoethanolamine + hexadecenoate | cytosol | 3.1.1.5 | UB51_RS15945 | -
Lysophospholipase L1 (2-acylglycerophosphoethanolamine, n-C14:1) (periplasm) | H2O + 1-Acyl-sn-glycero-3-phosphoethanolamine tetradec-7-enoyl ⇌ H+ + Glycerophosphoethanolamine + tetradecenoate | cytosol | 3.1.1.5 | UB51_RS15945 | -
1-tetradec-7-enoyl-sn-glycerol 3-phosphate O-acyltransferase (n-C14:1) | H+ + Tetradecenoyl-ACP + 1-tetradec-7-enoyl-sn-glycerol 3-phosphate → ACP + 1,2-ditetradec-7-enoyl-sn-glycerol 3-phosphate | cytosol | 2.3.1.51 | UB51_RS05345 | -
diacylglycerol kinase (n-C14:1) | ATP + 1,2-Diacyl-sn-glycerol ditetradec-7-enoyl ⇌ ADP + 1,2-ditetradec-7-enoyl-sn-glycerol 3-phosphate | cytosol | 2.7.1.107 | UB51_RS03470 | -
CDP-diacylglycerol synthetase (n-C14:1) | CTP + 1,2-ditetradec-7-enoyl-sn-glycerol 3-phosphate ⇌ PPi + H+ + CDP-1,2-ditetradec-7-enoylglycerol | cytosol | 2.7.7.41 | UB51_RS12440 and UB51_RS21800 | -
Phosphatidylserine syntase (n-C14:1) | L-Serine + CDP-1,2-ditetradec-7-enoylglycerol → CMP + 2 H+ + phosphatidylserine ditetradec-7-enoyl | cytosol | 2.7.8.8 | UB51_RS19715 and UB51_RS10530 | -
Phosphatidylserine decarboxylase (n-C14:1) | 2 H+ + phosphatidylserine ditetradec-7-enoyl ⇌ CO2 + phosphatidylethanolamine ditetradec-7-enoyl | cytosol | 4.1.1.65 | UB51_RS01895 | -
1-octadecanoyl-sn-glycerol 3-phosphate O-acyltransferase (n-C18:0) | 2 H+ + Octadecanoyl-ACP + 1-octadecanoyl-sn-glycerol 3-phosphate → ACP + 1,2-dioctadecanoyl-sn-glycerol 3-phosphate | cytosol | 2.3.1.51 | UB51_RS05345 | -
CDP-diacylglycerol synthetase (n-C18:0) | CTP + 1,2-dioctadecanoyl-sn-glycerol 3-phosphate ⇌ PPi + H+ + CDP-1,2-dioctadecanoylglycerol | cytosol | 2.7.7.41 | UB51_RS12440 and UB51_RS21800 | -
Phosphatidylserine syntase (n-C18:0) | L-Serine + CDP-1,2-dioctadecanoylglycerol → CMP + 2 H+ + phosphatidylserine dioctadecanoyl | cytosol | 2.7.8.8 | UB51_RS19715 and UB51_RS10530 | -
Phosphatidylserine decarboxylase (n-C18:0) | 2 H+ + phosphatidylserine dioctadecanoyl ⇌ CO2 + phosphatidylethanolamine dioctadecanoyl | cytosol | 4.1.1.65 | UB51_RS01895 | -
diacylglycerol kinase (n-C18:0) | ATP + 1,2-Diacyl-sn-glycerol dioctadecanoyl ⇌ ADP + 1,2-dioctadecanoyl-sn-glycerol 3-phosphate | cytosol | 2.7.1.107 | UB51_RS03470 | -
sn-Glycero-3-phosphocholine glycerophosphohydrolase | H2O + Glycerophosphocholine → H+ + Glycerol-3-phosphate + Choline | cytosol | 3.1.4.2, 3.1.4.46 | UB51_RS14390 and UB51_RS18790 | -
Lysophospholipase L2 (2-acylglycerophosphoglycerol, n-C14:1) | H2O + 2-Acyl-sn-glycero-3-phosphoglycerol tetradec-7-enoyl → H+ + Glycerophosphoglycerol + tetradecenoate | cytosol | 3.1.1.5 | UB51_RS15945 | -
Lysophospholipase L2 (2-acylglycerophosphoethanolamine, n-C14:1) | H2O + 2-Acyl-sn-glycero-3-phosphoethanolamine tetradec-7-enoyl → H+ + Glycerophosphoethanolamine + tetradecenoate | cytosol | 3.1.1.5 | UB51_RS15945 | -
Lysophospholipase L1 (2-acylglycerophosphoethanolamine, n-C18:0) (periplasm) | H2O + H+ + L-2-Lysophosphatidylethanolamine → Glycerophosphoethanolamine + ocdca | cytosol | 3.1.1.5 | UB51_RS15945 | -
Lysophospholipase L2 (2-acylglycerophosphotidate, n-C14:1) | H2O + 2-tetradec-7-enoyl-sn-glycerol 3-phosphate → 2 H+ + Glycerol-3-phosphate + tetradecenoate | cytosol | 3.1.1.5 | UB51_RS15945 | -

Subsystem: Glycerophospholipid metabolism